One subsystem of iCN718 strain model 470.2674, a genome-scale metabolic model of Acinetobacter baumannii strain 470.2674: 41 reactions and 26 genes.

1. 5'-nucleotidase (AMP), EC 3.1.3.5
   AMP C10H12N5O7P + H2O -> Adenosine + Phosphate  (cytosol)
   Genes: ABAYE1047 or ABAYE1886

2. Adenosine deaminase, EC 3.5.4.4
   Adenosine + H2O + H+ -> Inosine + Ammonium  (cytosol)
   Genes: ABAYE2601 or ABAYE3101

3. 5'-nucleotidase (dAMP), EC 3.1.3.5, 3.1.3.89
   DAMP C10H12N5O6P + H2O <-> Deoxyadenosine + Phosphate  (cytosol)
   Genes: ABAYE1047 or ABAYE1886

4. Deoxyadenosine deaminase, EC 3.5.4.4
   Deoxyadenosine + H2O + H+ <-> Deoxyinosine + Ammonium  (cytosol)
   Genes: ABAYE2601 or ABAYE3101

5. Nucleoside diphosphate kinase  ATPIDP, EC 2.7.4.6
   ATP C10H12N5O13P3 + IDP C10H11N4O11P2 <-> ADP C10H12N5O10P2 + ITP C10H11N4O14P3  (cytosol)
   Genes: ABAYE3267

6. Nucleoside triphosphate pyrophosphorylase (itp), EC 3.6.1.-, 3.6.1.8, 3.6.1.9
   H2O + ITP C10H11N4O14P3 -> H+ + IMP + Diphosphate  (cytosol)
   Genes: ABAYE3179

7. 5'-nucleotidase (IMP), EC 3.1.3.5, 3.1.3.99
   H2O + IMP -> Inosine + Phosphate  (cytosol)
   Genes: ABAYE1047 or ABAYE1886

8. Nucleoside-diphosphate kinase (ATP dIDP), EC 2.7.4.6
   ATP C10H12N5O13P3 + DIDP; 2'-deoxyinosine-5'-diphosphate(3-) <-> ADP C10H12N5O10P2 + DITP(4-)  (cytosol)
   Genes: ABAYE3267

9. Nucleoside triphosphate pyrophosphorylase (ditp), EC 3.6.1.-, 3.6.1.66
   DITP(4-) + H2O -> DIMP C10H12N4O7P + H+ + Diphosphate  (cytosol)
   Genes: ABAYE3179

10. GTP diphosphokinase, EC 2.7.6.5
   ATP C10H12N5O13P3 + GTP C10H12N5O14P3 -> AMP C10H12N5O7P + Guanosine 3'-diphosphate 5'-triphosphate + H+  (cytosol)
   Genes: ABAYE3181

11. Guanosine-3',5'-bis(diphosphate) 3'-diphosphatase, EC 3.1.7.2
   H2O + Guanosine 3',5'-bis(diphosphate) <-> GDP C10H12N5O11P2 + Diphosphate  (cytosol)
   Genes: ABAYE0310

12. Adenylate kinase, EC 2.7.4.3
   AMP C10H12N5O7P + ATP C10H12N5O13P3 <-> 2 ADP C10H12N5O10P2  (cytosol)
   Genes: ABAYE2767

13. Ribonucleoside-diphosphate reductase (ADP), EC 1.17.4.1
   ADP C10H12N5O10P2 + Reduced thioredoxin -> DADP C10H12N5O9P2 + H2O + Oxidized thioredoxin  (cytosol)
   Genes: ABAYE3065 and ABAYE3067

14. Nucleoside-diphosphate kinase (ATP:dADP), EC 2.7.4.6
   ATP C10H12N5O13P3 + DADP C10H12N5O9P2 <-> ADP C10H12N5O10P2 + DATP C10H12N5O12P3  (cytosol)
   Genes: ABAYE3267

15. Guanylate kinase  GMPdATP, EC 2.7.4.8
   DATP C10H12N5O12P3 + GMP C10H12N5O8P <-> DADP C10H12N5O9P2 + GDP C10H12N5O11P2  (cytosol)
   Genes: ABAYE0312

16. Deoxyadenylate kinase, EC 2.7.4.11, 2.7.4.13, 2.7.4.3
   ATP C10H12N5O13P3 + DAMP C10H12N5O6P <-> ADP C10H12N5O10P2 + DADP C10H12N5O9P2  (cytosol)
   Genes: ABAYE2767

17. Nucleoside-diphosphate kinase (ATP:GDP), EC 2.7.4.6
   ATP C10H12N5O13P3 + GDP C10H12N5O11P2 <-> ADP C10H12N5O10P2 + GTP C10H12N5O14P3  (cytosol)
   Genes: ABAYE3267

18. Ribonucleoside-diphosphate reductase (GDP), EC 1.17.4.1
   GDP C10H12N5O11P2 + Reduced thioredoxin -> DGDP C10H12N5O10P2 + H2O + Oxidized thioredoxin  (cytosol)
   Genes: ABAYE3065 and ABAYE3067

19. Deoxyguanylate kinase (dGMP:ATP), EC 2.7.4.12, 2.7.4.13, 2.7.4.8
   ATP C10H12N5O13P3 + DGMP C10H12N5O7P <-> ADP C10H12N5O10P2 + DGDP C10H12N5O10P2  (cytosol)
   Genes: ABAYE0312

20. Nucleoside-diphosphate kinase (ATP:dGDP), EC 2.7.4.6
   ATP C10H12N5O13P3 + DGDP C10H12N5O10P2 <-> ADP C10H12N5O10P2 + DGTP C10H12N5O13P3  (cytosol)
   Genes: ABAYE3267

21. Nucleoside triphosphate tripolyhydrolase, EC 3.1.5.1
   DGTP C10H12N5O13P3 + H2O -> Deoxyguanosine + Inorganic triphosphate  (cytosol)
   Genes: ABAYE0911

22. 5'-nucleotidase (dGMP), EC 3.1.3.5, 3.1.3.89
   DGMP C10H12N5O7P + H2O <-> Deoxyguanosine + Phosphate  (cytosol)
   Genes: ABAYE1047 or ABAYE1886

23. Nucleoside triphosphate pyrophosphorylase (dgtp), EC 3.6.1.-, 3.6.1.19, 3.6.1.9
   DGTP C10H12N5O13P3 + H2O -> DGMP C10H12N5O7P + H+ + Diphosphate  (cytosol)
   Genes: ABAYE3179

24. ADPribose diphosphatase, EC 3.6.1.13
   ADPribose C15H21N5O14P2 + H2O -> AMP C10H12N5O7P + 2 H+ + Alpha-D-Ribose 5-phosphate  (cytosol)
   Genes: ABAYE3519

25. Phosphoribosylpyrophosphate synthetase, EC 2.7.6.1
   ATP C10H12N5O13P3 + Alpha-D-Ribose 5-phosphate <-> AMP C10H12N5O7P + H+ + 5-Phospho-alpha-D-ribose 1-diphosphate  (cytosol)
   Genes: ABAYE1789 or ABAYE2981

26. Hypoxanthine phosphoribosyltransferase (Hypoxanthine), EC 2.4.2.8
   Hypoxanthine + 5-Phospho-alpha-D-ribose 1-diphosphate -> IMP + Diphosphate  (cytosol)
   Genes: ABAYE3887

27. Xanthine phosphoribosyltransferase, EC 2.4.2.22, 2.4.2.8
   5-Phospho-alpha-D-ribose 1-diphosphate + Xanthine -> Diphosphate + Xanthosine 5'-phosphate  (cytosol)
   Genes: ABAYE3887

28. 5'-nucleotidase (XMP), EC 3.1.3.5
   H2O + Xanthosine 5'-phosphate -> Phosphate + Xanthosine  (cytosol)
   Genes: ABAYE1047 or ABAYE1886

29. Adenine phosphoribosyltransferase, EC 2.4.2.7, 2.4.2.8
   Adenine + 5-Phospho-alpha-D-ribose 1-diphosphate <-> AMP C10H12N5O7P + Diphosphate  (cytosol)
   Genes: ABAYE3887

30. Ap4A hydrolase, EC 3.6.1.41
   P1,P4-Bis(5'-adenosyl) tetraphosphate + H2O -> 2 ADP C10H12N5O10P2 + 2 H+  (cytosol)
   Genes: ABAYE0491

31. Hypoxanthine dehydrogenase, EC 1.17.1.4
   H2O + Hypoxanthine + NAD+ <-> H+ + NADH + Xanthine  (cytosol)
   Genes: ABAYE1114 and ABAYE1115

32. Xanthine dehydrogenase, EC 1.17.1.4
   H2O + NAD+ + Xanthine <-> H+ + NADH + Urate C5H4N4O3  (cytosol)
   Genes: ABAYE1114 and ABAYE1115

33. Guanine deaminase, EC 3.5.4.3
   Guanine + H2O + H+ <-> Ammonium + Xanthine  (cytosol)
   Genes: ABAYE3885

34. Polyphosphate phosphohydrolase
   Guanosine 3,5-bis(diphosphate) + H+ + Phosphate -> Guanosine 3'-diphosphate 5'-triphosphate + H2O  (cytosol)
   Genes: ABAYE3154

35. Nucleoside triphosphate pyrophosphorylase (gtp), EC 3.6.1.-, 3.6.1.8, 3.6.1.9
   GTP C10H12N5O14P3 + H2O -> GMP C10H12N5O8P + H+ + Diphosphate  (cytosol)
   Genes: ABAYE3179

36. 5'-nucleotidase (GMP), EC 3.1.3.5
   GMP C10H12N5O8P + H2O -> Guanosine + Phosphate  (cytosol)
   Genes: ABAYE1047 or ABAYE1886

37. Nucleoside triphosphate pyrophosphorylase (xtp), EC 3.6.1.-, 3.6.1.66
   H2O + XTP -> H+ + Diphosphate + Xanthosine 5'-phosphate  (cytosol)
   Genes: ABAYE3179

38. Phosphoribosylaminoimidazole carboxylase, EC 4.1.1.21
   5-amino-1-(5-phospho-D-ribosyl)imidazole + CO2 <-> 5-amino-1-(5-phospho-D-ribosyl)imidazole-4-carboxylate + H+  (cytosol)
   Genes: ABAYE1027

39. ATPB
   ATP C10H12N5O13P3 -> ADP C10H12N5O10P2 + Phosphate  (cytosol)
   Genes: ABAYE3296

40. ATAH_1
   Allantoate + H2O + H+ <-> (-)-Ureidoglycolate + Urea CH4N2O  (cytosol)
   Genes: ABAYE2292

41. Ureidoglycolate hydrolase, EC 3.5.1.116, 3.5.3.19
   H2O + 2 H+ + (-)-Ureidoglycolate -> CO2 + Glyoxylate + 2 Ammonium  (cytosol)
   Genes: ABAYE0127

Subsystem: Purine metabolism